PWY-8140 in an organism or community that the file does not name
Subsystem of GCA_030284685.1 (dienerlab/2026_strain_course), a genome-scale metabolic model of an organism or community that the file does not name. It holds 5 reactions and 1 gene.

reaction | equation | compartment | EC | gene rule | PMID
glutamine racemase | L-Glutamine ⇌ D-Glutamine | cytosol | 5.1.1.10, 5.1.1.1 | JASUZV010000004_1_103 | -
serine racemase | L-Serine ⇌ D-Serine | cytosol | 5.1.1.10, 5.1.1.1 | JASUZV010000004_1_103 | -
ornithine racemase | Ornithine ⇌ D-Ornithine | cytosol | 5.1.1.10, 5.1.1.1 | JASUZV010000004_1_103 | -
2-Amino-3-mercaptopropionic acid racemase | L-Cysteine ⇌ D-Cysteine | cytosol | 5.1.1.10, 5.1.1.1 | JASUZV010000004_1_103 | -
amino-acid racemase | L-Amino acid ⇌ D-Amino acid | cytosol | 5.1.1.10, 5.1.1.1 | JASUZV010000004_1_103 | -